Glycerophospholipid metabolism in Bacillus cereus BAG5X1 1 (part 2 of 2)
Subsystem of AGORA2 Bacillus cereus BAG5X1 1, a genome-scale metabolic model of Bacillus cereus BAG5X1 1, version 2.01. It holds 202 reactions and 85 genes.

100. isotetradecanoyl-glycerol-3-phosphate O-acyltransferase, EC 2.3.1.15
   Glycerol 3-phosphate + H+ + fa1coa,Iso-C14:0 CoA Isotetradecanoyl-CoA -> 1-isotetradecanoyl-sn-glycerol 3-phosphate (12-methyl-tridecanoyl, iso-C14) + CoA  (cytosol)
   Genes: (WP_002109931.1 or WP_002199690.1) or (IEE_RS08060 and (IEE_RS09380 or IEE_RS16645))

101. isotetradecanoyl-1-acylglycerol-3-phosphate O-acyltransferase, EC 2.3.1.51
   1-isotetradecanoyl-sn-glycerol 3-phosphate (12-methyl-tridecanoyl, iso-C14) + fa1coa,Iso-C14:0 CoA Isotetradecanoyl-CoA -> CoA + H+ + 1,2-diisotetradecanoyl-sn-glycerol 3-phosphate (12-methyl-tridecanoyl, iso-C14)  (cytosol)
   Genes: IEE_RS15140 or IEE_RS24685 or WP_002113389.1 or WP_002158013.1

102. isotetradecanoyl-phosphatidate cytidylyltransferase, EC 2.7.7.41
   CTP + H+ + 1,2-diisotetradecanoyl-sn-glycerol 3-phosphate (12-methyl-tridecanoyl, iso-C14) -> CDP-1,2-diisotetradecanoylglycerol (12-methyl-tridecanoyl, iso-C14) + Diphosphate  (cytosol)
   Genes: WP_000813576.1 or IEE_RS08215

103. isotetradecanoyl-CDPdiacylglycerolsn-glycerol-3-phosphate 3-phosphatidyltransferase, EC 2.7.8.5
   CDP-1,2-diisotetradecanoylglycerol (12-methyl-tridecanoyl, iso-C14) + Glycerol 3-phosphate -> CMP + H+ + Phosphatidylglycerophosphate (12-methyltridecanoyl, iso-C14)  (cytosol)
   Genes: IEE_RS08410 or WP_002199554.1

104. isotetradecanoyl-Phosphatidylglycerophosphate phosphohydrolase, EC 3.1.3.27
   H2O + Phosphatidylglycerophosphate (12-methyltridecanoyl, iso-C14) -> Phosphatidylglycerol (12-methyltridecanoyl, iso-C14) + phosphate  (cytosol)
   Genes: WP_002068093.1 or (IEE_RS03530 or IEE_RS19415 or IEE_RS14845)

105. isotetradecanoyl-CDPdiacylglycerol-serine O-phosphatidyltransferase, EC 2.7.8.8
   CDP-1,2-diisotetradecanoylglycerol (12-methyl-tridecanoyl, iso-C14) + L-serine -> CMP + H+ + Phosphatidylserine (12-methyl-tridecanoyl, iso-C14)  (cytosol)
   Genes: IEE_RS13530 or WP_002085344.1 or WP_002158661.1 or IEE_RS18730

106. isotetradecanoyl-phosphatidylserine decarboxylase, EC 4.1.1.65
   H+ + Phosphatidylserine (12-methyl-tridecanoyl, iso-C14) -> CO2 + Phosphatidylethanolamine (12-methyl-tridecanoyl, iso-C14)  (cytosol)
   Genes: IEE_RS05630 or WP_002145683.1

107. isopentadecanoyl-glycerol-3-phosphate O-acyltransferase, EC 2.3.1.15
   Glycerol 3-phosphate + H+ + fa3coa,Iso-C15:0 CoA Isopentadecanoyl-CoA -> 1-isopentadecanoyl-sn-glycerol 3-phosphate (13-methyl-tetradecanoyl, iso-C15) + CoA  (cytosol)
   Genes: (WP_002199690.1 or WP_002109931.1) or ((IEE_RS09380 or IEE_RS16645) and IEE_RS08060)

108. isopentadecanoyl-1-acylglycerol-3-phosphate O-acyltransferase, EC 2.3.1.51
   1-isopentadecanoyl-sn-glycerol 3-phosphate (13-methyl-tetradecanoyl, iso-C15) + fa3coa,Iso-C15:0 CoA Isopentadecanoyl-CoA -> CoA + H+ + 1,2-diisopentadecanoyl-sn-glycerol 3-phosphate (13-methyl-tetradecanoyl, iso-C15)  (cytosol)
   Genes: IEE_RS24685 or WP_002113389.1 or WP_002158013.1 or IEE_RS15140

109. isopentadecanoyl-phosphatidate cytidylyltransferase, EC 2.7.7.41
   CTP + H+ + 1,2-diisopentadecanoyl-sn-glycerol 3-phosphate (13-methyl-tetradecanoyl, iso-C15) -> CDP-1,2-diisopentadecanoylglycerol (13-methyl-tetradecanoyl, iso-C15) + Diphosphate  (cytosol)
   Genes: WP_000813576.1 or IEE_RS08215

110. isopentadecanoyl-CDPdiacylglycerolsn-glycerol-3-phosphate 3-phosphatidyltransferase, EC 2.7.8.5
   CDP-1,2-diisopentadecanoylglycerol (13-methyl-tetradecanoyl, iso-C15) + Glycerol 3-phosphate -> CMP + H+ + Phosphatidylglycerophosphate (13-methyltetradecanoyl, iso-C15)  (cytosol)
   Genes: WP_002199554.1 or IEE_RS08410

111. isopentadecanoyl-Phosphatidylglycerophosphate phosphohydrolase, EC 3.1.3.27
   H2O + Phosphatidylglycerophosphate (13-methyltetradecanoyl, iso-C15) -> Phosphatidylglycerol (13-methyltetradecanoyl, iso-C15) + phosphate  (cytosol)
   Genes: WP_002068093.1 or (IEE_RS19415 or IEE_RS14845 or IEE_RS03530)

112. isopentadecanoyl-CDPdiacylglycerol-serine O-phosphatidyltransferase, EC 2.7.8.8
   CDP-1,2-diisopentadecanoylglycerol (13-methyl-tetradecanoyl, iso-C15) + L-serine -> CMP + H+ + Phosphatidylserine (13-methyl-tetradecanoyl, iso-C15)  (cytosol)
   Genes: IEE_RS18730 or IEE_RS13530 or WP_002085344.1 or WP_002158661.1

113. isopentadecanoyl-phosphatidylserine decarboxylase, EC 4.1.1.65
   H+ + Phosphatidylserine (13-methyl-tetradecanoyl, iso-C15) -> CO2 + Phosphatidylethanolamine (13-methyl-tetradecanoyl, iso-C15)  (cytosol)
   Genes: IEE_RS05630 or WP_002145683.1

114. isohexadecanoyl-glycerol-3-phosphate O-acyltransferase, EC 2.3.1.15
   Glycerol 3-phosphate + H+ + fa6coa,Iso-C16:0 CoA Isohexadecanoyl-CoA -> 1-isohexadecanoyl-sn-glycerol 3-phosphate (14-methyl-pentadecanoyl, iso-C16) + CoA  (cytosol)
   Genes: (WP_002109931.1 or WP_002199690.1) or ((IEE_RS09380 or IEE_RS16645) and IEE_RS08060)

115. isohexadecanoyl-1-acylglycerol-3-phosphate O-acyltransferase, EC 2.3.1.51
   1-isohexadecanoyl-sn-glycerol 3-phosphate (14-methyl-pentadecanoyl, iso-C16) + fa6coa,Iso-C16:0 CoA Isohexadecanoyl-CoA -> CoA + H+ + 1,2-diisohexadecanoyl-sn-glycerol 3-phosphate (14-methyl-pentadecanoyl, iso-C16)  (cytosol)
   Genes: IEE_RS24685 or WP_002158013.1 or WP_002113389.1 or IEE_RS15140

116. isohexadecanoyl-phosphatidate cytidylyltransferase, EC 2.7.7.41
   CTP + H+ + 1,2-diisohexadecanoyl-sn-glycerol 3-phosphate (14-methyl-pentadecanoyl, iso-C16) -> CDP-1,2-diisohexadecanoylglycerol (14-methyl-pentadecanoyl, iso-C16) + Diphosphate  (cytosol)
   Genes: IEE_RS08215 or WP_000813576.1

117. isohexadecanoyl-CDPdiacylglycerolsn-glycerol-3-phosphate 3-phosphatidyltransferase, EC 2.7.8.5
   CDP-1,2-diisohexadecanoylglycerol (14-methyl-pentadecanoyl, iso-C16) + Glycerol 3-phosphate -> CMP + H+ + Phosphatidylglycerophosphate (14-methylpentadecanoyl, iso-C16)  (cytosol)
   Genes: IEE_RS08410 or WP_002199554.1

118. isohexadecanoyl-Phosphatidylglycerophosphate phosphohydrolase, EC 3.1.3.27
   H2O + Phosphatidylglycerophosphate (14-methylpentadecanoyl, iso-C16) -> Phosphatidylglycerol (14-methylpentadecanoyl, iso-C16) + phosphate  (cytosol)
   Genes: WP_002068093.1 or (IEE_RS03530 or IEE_RS14845 or IEE_RS19415)

119. isohexadecanoyl-CDPdiacylglycerol-serine O-phosphatidyltransferase, EC 2.7.8.8
   CDP-1,2-diisohexadecanoylglycerol (14-methyl-pentadecanoyl, iso-C16) + L-serine -> CMP + H+ + Phosphatidylserine (14-methyl-pentadecanoyl, iso-C16)  (cytosol)
   Genes: IEE_RS13530 or WP_002085344.1 or WP_002158661.1 or IEE_RS18730

120. isohexadecanoyl-phosphatidylserine decarboxylase, EC 4.1.1.65
   H+ + Phosphatidylserine (14-methyl-pentadecanoyl, iso-C16) -> CO2 + Phosphatidylethanolamine (14-methyl-pentadecanoyl, iso-C16)  (cytosol)
   Genes: IEE_RS05630 or WP_002145683.1

121. isoheptadecanoyl-glycerol-3-phosphate O-acyltransferase, EC 2.3.1.15
   Glycerol 3-phosphate + fa11coa, Iso-C17:0 CoA Isoheptadecanoyl-CoA -> 1-isoheptadecanoyl-sn-glycerol 3-phosphate (15-methyl-hexadecanoyl, iso-C17) + CoA  (cytosol)
   Genes: (WP_002109931.1 or WP_002199690.1) or (IEE_RS08060 and (IEE_RS16645 or IEE_RS09380))

122. isoheptadecanoyl-1-acylglycerol-3-phosphate O-acyltransferase, EC 2.3.1.51
   1-isoheptadecanoyl-sn-glycerol 3-phosphate (15-methyl-hexadecanoyl, iso-C17) + fa11coa, Iso-C17:0 CoA Isoheptadecanoyl-CoA -> CoA + 1,2-diisoheptadecanoyl-sn-glycerol 3-phosphate (15-methyl-hexadecanoyl, iso-C17)  (cytosol)
   Genes: IEE_RS15140 or IEE_RS24685 or WP_002158013.1 or WP_002113389.1

123. isoheptadecanoyl-phosphatidate cytidylyltransferase, EC 2.7.7.41
   CTP + H+ + 1,2-diisoheptadecanoyl-sn-glycerol 3-phosphate (15-methyl-hexadecanoyl, iso-C17) -> CDP-1,2-diisoheptadecanoylglycerol (15-methyl-hexadecanoyl, iso-C17) + Diphosphate  (cytosol)
   Genes: WP_000813576.1 or IEE_RS08215

124. isoheptadecanoyl-CDPdiacylglycerolsn-glycerol-3-phosphate 3-phosphatidyltransferase, EC 2.7.8.5
   CDP-1,2-diisoheptadecanoylglycerol (15-methyl-hexadecanoyl, iso-C17) + Glycerol 3-phosphate -> CMP + H+ + Phosphatidylglycerophosphate (15-methyl-hexadecanoyl, iso-C17)  (cytosol)
   Genes: IEE_RS08410 or WP_002199554.1

125. isoheptadecanoyl-Phosphatidylglycerophosphate phosphohydrolase, EC 3.1.3.27
   H2O + Phosphatidylglycerophosphate (15-methyl-hexadecanoyl, iso-C17) -> Phosphatidylglycerol (15-methyl-hexadecanoyl, iso-C17) + phosphate  (cytosol)
   Genes: WP_002068093.1 or (IEE_RS03530 or IEE_RS19415 or IEE_RS14845)

126. isoheptadecanoyl-CDPdiacylglycerol-serine O-phosphatidyltransferase, EC 2.7.8.8
   CDP-1,2-diisoheptadecanoylglycerol (15-methyl-hexadecanoyl, iso-C17) + L-serine -> CMP + H+ + Phosphatidylserine (15-methyl-hexadecanoyl, iso-C17)  (cytosol)
   Genes: WP_002158661.1 or WP_002085344.1 or IEE_RS13530 or IEE_RS18730

127. isoheptadecanoyl-phosphatidylserine decarboxylase, EC 4.1.1.65
   H+ + Phosphatidylserine (15-methyl-hexadecanoyl, iso-C17) -> CO2 + Phosphatidylethanolamine (15-methyl-hexadecanoyl, iso-C17)  (cytosol)
   Genes: IEE_RS05630 or WP_002145683.1

128. isoheptadecanoyl-phosphatidic acid phosphatase, EC 3.1.3.4
   H2O + 1,2-diisoheptadecanoyl-sn-glycerol 3-phosphate (15-methyl-hexadecanoyl, iso-C17) -> 1,2-Diisoheptadecanoyl-sn-glycerol + phosphate  (cytosol)

129. isoheptadecanoyl-Diacylglycerol kinase, EC 2.7.1.107
   1,2-Diisoheptadecanoyl-sn-glycerol + ATP -> ADP + H+ + 1,2-diisoheptadecanoyl-sn-glycerol 3-phosphate (15-methyl-hexadecanoyl, iso-C17)  (cytosol)
   Genes: IEE_RS05815 or WP_002201784.1 or WP_033714579.1 or WP_002199329.1

130. glycerol-3-phosphate cytidylyltransferase, EC 2.7.7.39
   CTP + Glycerol 3-phosphate + H+ -> CDPglycerol + Diphosphate  (cytosol)

131. Glycerol-3-Phosphate Dehydrogenase (NAD), EC 1.1.1.94
   Glycerol 3-phosphate + NAD+ <-> Dihydroxyacetone phosphate + H+ + NADH  (cytosol)
   Genes: IEE_RS18285 or IEE_RS18285

132. Alkaline Phosphatase, EC 3.1.3.1
   Dihydroxyacetone phosphate + H2O -> glycerone + phosphate  (cytosol)
   Genes: WP_002201877.1 or WP_002201621.1 or IEE_RS10375 or WP_002111932.1 or WP_002201662.1 or WP_002159967.1 or WP_002199020.1 or WP_002199853.1 or IEE_RS05600

133. Acyl-CoA:glycerone-phosphate O-acyltransferase
   Acyl coenzyme A + Dihydroxyacetone phosphate <-> 1-acylglycerone 3-phosphate(2-) + CoA + H+  (cytosol)
   Genes: WP_002198725.1 or IEE_RS00480

134. glycerol-3-phosphate dehydrogenase (NADP), EC 1.1.1.94
   Glycerol 3-phosphate + NADP+ -> Dihydroxyacetone phosphate + H+ + NADPH  (cytosol)
   Genes: IEE_RS18285 or IEE_RS18285

135. glycerol-3-phosphate dehydrogenase (ubiquinone-8), EC 1.1.99.5
   Glycerol 3-phosphate + Ubiquinone-8 -> Dihydroxyacetone phosphate + Ubiquinol-8  (cytosol)
   Genes: WP_002201497.1 or WP_002201139.1

136. glycerol-3-phosphate dehydrogenase (menaquinone-8), EC 1.1.99.5
   Glycerol 3-phosphate + Menaquinone 8 -> Dihydroxyacetone phosphate + Menaquinol 8  (cytosol)
   Genes: IEE_RS20820

137. glycerol-3-phosphate dehydrogenase (demethylmenaquinone-8), EC 1.1.99.5
   2-Demethylmenaquinone 8 + Glycerol 3-phosphate -> 2-Demethylmenaquinol 8 + Dihydroxyacetone phosphate  (cytosol)
   Genes: IEE_RS20820

138. glycerol 3 phosphate dehydrogenase FAD irreversible
   FAD + Glycerol 3-phosphate -> Dihydroxyacetone phosphate + FADH2  (cytosol)
   Genes: IEE_RS20820 or (WP_002201497.1 or WP_002201139.1)

139. Phosphatidylserine syntase (n-C14:0), EC 2.7.8.8
   CDP-1,2-ditetradecanoylglycerol + L-serine -> CMP + H+ + phosphatidylserine (ditetradecanoyl, n-C14:0)  (cytosol)
   Genes: IEE_RS18730 or WP_002158661.1 or WP_002085344.1 or IEE_RS13530

140. Phosphatidylserine decarboxylase (n-C14:0), EC 4.1.1.65
   H+ + phosphatidylserine (ditetradecanoyl, n-C14:0) -> CO2 + phosphatidylethanolamine (ditetradecanoyl, n-C14:0)  (cytosol)
   Genes: IEE_RS05630 or WP_002145683.1

141. anteisopentadecanoyl-UDP-glucosyltransferase (monoglucosyl)
   1,2-Dianteisopentadecanoyl-sn-glycerol + UDPglucose <-> H+ + Monoglucosyl-1,2 dianteisopentadecanoylglycerol + UDP  (cytosol)
   Genes: IEE_RS23385

142. anteisopentadecanoyl-UDP-glucosyltransferase (diglucosyl)
   Monoglucosyl-1,2 dianteisopentadecanoylglycerol + UDPglucose <-> Diglucosyl-1,2 dianteisopentadecanoylglycerol + H+ + UDP  (cytosol)
   Genes: IEE_RS23385

143. apolipoprotein N acyl transferase, EC 2.3.1.-
   Acetyl-CoA + H2O + 2,3,4,5-Tetrahydrodipicolinate <-> N Acetyl L 2 amino 6 oxopimelate + CoA  (cytosol)
   Genes: 1053189.3.1451.peg

144. 6-carboxyhexanoate-CoA ligase, EC 6.2.1.14
   ATP + CoA + Pimelate -> AMP + Pimeloyl-CoA + Diphosphate  (cytosol)

145. CTP:D-fructose-6-phosphate 1-phosphotransferase
   CTP + D-Fructose 6-phosphate <-> CDP + D-Fructose 1,6-bisphosphate + H+  (cytosol)
   Genes: WP_002009621.1 or IEE_RS26985 or IEE_RS26980

146. 1,2-Diacyl-3-beta-D-galactosyl-sn-glycerol acylhydrolase
   D-Galactosyldiacylglycerol + 2 H2O <-> Galactosylglycerol + 2 R total + 2 H+  (cytosol)
   Genes: IEE_RS13095

147. diacylglycerol kinase (n-C12:0), EC 2.7.1.107
   1,2-Diacyl-sn-glycerol (didodecanoyl, n-C12:0) + ATP -> ADP + H+ + 1,2-didodecanoyl-sn-glycerol 3-phosphate  (cytosol)
   Genes: WP_002199329.1 or WP_033714579.1 or WP_002201784.1 or IEE_RS05815

148. diacylglycerol kinase (n-C14:0), EC 2.7.1.107
   1,2-Diacyl-sn-glycerol (ditetradecanoyl, n-C14:0) + ATP -> ADP + H+ + 1,2-ditetradecanoyl-sn-glycerol 3-phosphate  (cytosol)
   Genes: IEE_RS05815 or WP_002199329.1 or WP_033714579.1 or WP_002201784.1

149. diacylglycerol kinase (n-C14:1), EC 2.7.1.107
   1,2-Diacyl-sn-glycerol (ditetradec-7-enoyl, n-C14:1) + ATP -> ADP + H+ + 1,2-ditetradec-7-enoyl-sn-glycerol 3-phosphate  (cytosol)
   Genes: WP_002201784.1 or WP_033714579.1 or WP_002199329.1 or IEE_RS05815

150. diacylglycerol kinase (n-C16:0), EC 2.7.1.107
   1,2-Diacyl-sn-glycerol (dihexadecanoyl, n-C16:0) + ATP -> ADP + H+ + 1,2-dihexadecanoyl-sn-glycerol 3-phosphate  (cytosol)
   Genes: WP_033714579.1 or WP_002199329.1 or WP_002201784.1 or IEE_RS05815

151. diacylglycerol kinase (n-C16:1), EC 2.7.1.107
   1,2-Diacyl-sn-glycerol (dihexadec-9-enoyl, n-C16:1) + ATP -> ADP + H+ + 1,2-dihexadec-9-enoyl-sn-glycerol 3-phosphate  (cytosol)
   Genes: IEE_RS05815 or WP_002199329.1 or WP_033714579.1 or WP_002201784.1

152. diacylglycerol kinase (n-C18:1), EC 2.7.1.107
   1,2-Diacyl-sn-glycerol (dioctadec-11-enoyl, n-C18:1) + ATP -> ADP + H+ + 1,2-dioctadec-11-enoyl-sn-glycerol 3-phosphate  (cytosol)
   Genes: WP_033714579.1 or WP_002199329.1 or WP_002201784.1 or IEE_RS05815

153. Ethanolamine-Phosphate Cytidylyltransferase, EC 2.7.7.14
   (2-Aminoethyl)phosphonate + CTP + H+ -> CMP-2-aminoethylphosphonate + Diphosphate  (cytosol)
   Genes: IEE_RS05660

154. Glycerophosphodiester Phosphodiesterase (Glycerophosphocholine), EC 3.1.4.2, 3.1.4.46
   sn-Glycero-3-phosphocholine + H2O -> Choline + Glycerol 3-phosphate + H+  (cytosol)
   Genes: (IEE_RS22975 or WP_002201817.1 or WP_002200341.1 or IEE_RS06470 or IEE_RS00635) or IEE_RS13320

155. Choline dehydrogenase (NADP)
   Choline + NADP+ <-> betaine aldehyde + H+ + NADPH  (cytosol)
   Genes: WP_002200656.1 or WP_002200329.1 or IEE_RS05485 or IEE_RS15025 or WP_002199765.1 or WP_002201511.1 or IEE_RS13250

156. Phosphatidylcholine:Sterol O-Acyltransferase, EC 2.3.1.43
   cholesterol + Phosphatidylcholine -> lysophosphatidylcholine + cholesterol ester  (cytosol)
   Genes: IEE_RS06715 or WP_002199418.1

157. Lysolecithin 2,3-acylmutase
   2-Acyl-Sn-Glycero-3-Phosphocholine <-> lysophosphatidylcholine  (cytosol)
   Genes: WP_002113341.1 or IEE_RS24885

158. Lysoplasmalogen Ethanolamine Phosphohydrolase, EC 3.1.4.38
   1-(1-Alkenyl)-Sn-Glycero-3-Phosphoethanolamine + H2O -> 1-(1-Alkenyl)-Sn-Glycerol + O-phosphonatoethanaminium(1-) + H+  (cytosol)
   Genes: WP_002114147.1

159. Phosphoethanolamine Cytidyltransferase, EC 2.7.7.14
   CTP + O-phosphonatoethanaminium(1-) + H+ -> CDP-ethanolamine(1-) + Diphosphate  (cytosol)
   Genes: IEE_RS05660

160. Alkyl Acylglycerol Phosphoethanolamine Transferase
   1-alkyl 2-acylglycerol + CDP-ethanolamine(1-) + H+ -> 1-alkyl 2-acylglycerol 3-phosphoethanolamine + CMP + H2O  (cytosol)
   Genes: IEE_RS07745 or WP_002014738.1

161. anteisopentadecanoyl-Diacylglycerol kinase, EC 2.7.1.107
   1,2-Dianteisopentadecanoyl-sn-glycerol + ATP -> ADP + H+ + 1,2-dianteisopentadecanoyl-sn-glycerol 3-phosphate (12-methyl-tetradecanoyl, anteiso-C15)  (cytosol)
   Genes: WP_002201784.1 or WP_033714579.1 or WP_002199329.1 or IEE_RS05815

162. isohexadecanoyl-Diacylglycerol kinase, EC 2.7.1.107
   1,2-Diisohexadecanoyl-sn-glycerol + ATP -> ADP + H+ + 1,2-diisohexadecanoyl-sn-glycerol 3-phosphate (14-methyl-pentadecanoyl, iso-C16)  (cytosol)
   Genes: IEE_RS05815 or WP_002199329.1 or WP_033714579.1 or WP_002201784.1

163. isopentadecanoyl-Diacylglycerol kinase, EC 2.7.1.107
   1,2-Diisopentadecanoyl-sn-glycerol + ATP -> ADP + H+ + 1,2-diisopentadecanoyl-sn-glycerol 3-phosphate (13-methyl-tetradecanoyl, iso-C15)  (cytosol)
   Genes: IEE_RS05815 or WP_002199329.1 or WP_033714579.1 or WP_002201784.1

164. isotetradecanoyl-Diacylglycerol kinase, EC 2.7.1.107
   1,2-Diisotetradecanoyl-sn-glycerol + ATP -> ADP + H+ + 1,2-diisotetradecanoyl-sn-glycerol 3-phosphate (12-methyl-tridecanoyl, iso-C14)  (cytosol)
   Genes: WP_002201784.1 or WP_002199329.1 or WP_033714579.1 or IEE_RS05815

165. Lysophospholipase L1 (2-acylglycerophosphoethanolamine, n-C12:0), EC 3.1.1.5
   1-Acyl-sn-glycero-3-phosphoethanolamine (n-C12:0) + H2O -> laurate + sn-Glycero-3-phosphoethanolamine + H+  (cytosol)
   Genes: IEE_RS03540 or IEE_RS16795

166. Glycerophosphodiester phosphodiesterase (Glycerophosphoethanolamine), EC 3.1.4.46
   sn-Glycero-3-phosphoethanolamine + H2O -> Ethanolamine + Glycerol 3-phosphate + H+  (cytosol)
   Genes: (IEE_RS22975 or IEE_RS06470 or IEE_RS00635 or WP_002200341.1 or WP_002201817.1) or IEE_RS13320

167. Lysophospholipase L1 (2-acylglycerophosphoethanolamine, n-C14:0), EC 3.1.1.5
   1-Acyl-sn-glycero-3-phosphoethanolamine (n-C14:0) + H2O -> sn-Glycero-3-phosphoethanolamine + H+ + tetradecanoate (n-C14:0)  (cytosol)
   Genes: IEE_RS16795 or IEE_RS03540

168. Lysophospholipase L1 (2-acylglycerophosphoethanolamine, n-C14:1), EC 3.1.1.5
   1-Acyl-sn-glycero-3-phosphoethanolamine (n-C14:1) + H2O -> sn-Glycero-3-phosphoethanolamine + H+ + tetradecenoate (n-C14:1)  (cytosol)
   Genes: IEE_RS16795 or IEE_RS03540

169. Lysophospholipase L1 (2-acylglycerophosphoethanolamine, n-C16:0), EC 3.1.1.5
   1-Acyl-sn-glycero-3-phosphoethanolamine (n-C16:0) + H2O -> sn-Glycero-3-phosphoethanolamine + H+ + Hexadecanoate (n-C16:0)  (cytosol)
   Genes: IEE_RS16795 or IEE_RS03540

170. Lysophospholipase L1 (2-acylglycerophosphoethanolamine, n-C16:1), EC 3.1.1.5
   1-Acyl-sn-glycero-3-phosphoethanolamine (n-C16:1) + H2O -> sn-Glycero-3-phosphoethanolamine + H+ + Hexadecenoate (n-C16:1)  (cytosol)
   Genes: IEE_RS03540 or IEE_RS16795

171. Lysophospholipase L1 (2-acylglycerophosphoethanolamine, n-C18:0), EC 3.1.1.5
   1-Acyl-sn-glycero-3-phosphoethanolamine (n-C18:0) + H2O -> sn-Glycero-3-phosphoethanolamine + H+ + octadecanoate (n-C18:0)  (cytosol)
   Genes: IEE_RS16795 or IEE_RS03540

172. Lysophospholipase L1 (2-acylglycerophosphoethanolamine, n-C18:1), EC 3.1.1.5
   1-Acyl-sn-glycero-3-phosphoethanolamine (n-C18:1) + H2O -> sn-Glycero-3-phosphoethanolamine + H+ + octadecenoate (n-C18:1)  (cytosol)
   Genes: IEE_RS03540 or IEE_RS16795

173. Lysophospholipase L1 (2-acylglycerophosphoglycerol, n-C12:0), EC 3.1.1.5
   1-Acyl-sn-glycero-3-phosphoglycerol (n-C12:0) + H2O -> laurate + Glycerophosphoglycerol + H+  (cytosol)
   Genes: IEE_RS16795 or IEE_RS03540

174. Glycerophosphodiester phosphodiesterase (Glycerophosphoglycerol), EC 3.1.4.46
   Glycerophosphoglycerol + H2O -> Glycerol 3-phosphate + Glycerol + H+  (cytosol)
   Genes: (IEE_RS22975 or WP_002201817.1 or WP_002200341.1 or IEE_RS06470 or IEE_RS00635) or IEE_RS13320

175. Lysophospholipase L1 (2-acylglycerophosphoglycerol, n-C14:0), EC 3.1.1.5
   1-Acyl-sn-glycero-3-phosphoglycerol (n-C14:0) + H2O -> Glycerophosphoglycerol + H+ + tetradecanoate (n-C14:0)  (cytosol)
   Genes: IEE_RS16795 or IEE_RS03540

176. Lysophospholipase L1 (2-acylglycerophosphoglycerol, n-C14:1), EC 3.1.1.5
   1-Acyl-sn-glycero-3-phosphoglycerol (n-C14:1) + H2O -> Glycerophosphoglycerol + H+ + tetradecenoate (n-C14:1)  (cytosol)
   Genes: IEE_RS16795 or IEE_RS03540

177. Lysophospholipase L1 (2-acylglycerophosphoglycerol, n-C16:0), EC 3.1.1.5
   1-Acyl-sn-glycero-3-phosphoglycerol (n-C16:0) + H2O -> Glycerophosphoglycerol + H+ + Hexadecanoate (n-C16:0)  (cytosol)
   Genes: IEE_RS03540 or IEE_RS16795

178. Lysophospholipase L1 (2-acylglycerophosphoglycerol, n-C16:1), EC 3.1.1.5
   1-Acyl-sn-glycero-3-phosphoglycerol (n-C16:1) + H2O -> Glycerophosphoglycerol + H+ + Hexadecenoate (n-C16:1)  (cytosol)
   Genes: IEE_RS03540 or IEE_RS16795

179. Lysophospholipase L1 (2-acylglycerophosphoglycerol, n-C18:0), EC 3.1.1.5
   1-Acyl-sn-glycero-3-phosphoglycerol (n-C18:0) + H2O -> Glycerophosphoglycerol + H+ + octadecanoate (n-C18:0)  (cytosol)
   Genes: IEE_RS16795 or IEE_RS03540

180. Lysophospholipase L1 (2-acylglycerophosphoglycerol, n-C18:1), EC 3.1.1.5
   1-Acyl-sn-glycero-3-phosphoglycerol (n-C18:1) + H2O -> Glycerophosphoglycerol + H+ + octadecenoate (n-C18:1)  (cytosol)
   Genes: IEE_RS16795 or IEE_RS03540

181. Lysophospholipase L2 (2-acylglycerophosphotidate, n-C12:0), EC 3.1.1.5
   2-dodecanoyl-sn-glycerol 3-phosphate + H2O -> laurate + Glycerol 3-phosphate + 2 H+  (cytosol)
   Genes: IEE_RS03540 or IEE_RS16795

182. Lysophospholipase L2 (2-acylglycerophosphotidate, n-C14:0), EC 3.1.1.5
   2-tetradecanoyl-sn-glycerol 3-phosphate + H2O -> Glycerol 3-phosphate + 2 H+ + tetradecanoate (n-C14:0)  (cytosol)
   Genes: IEE_RS16795 or IEE_RS03540

183. Lysophospholipase L2 (2-acylglycerophosphotidate, n-C14:1), EC 3.1.1.5
   2-tetradec-7-enoyl-sn-glycerol 3-phosphate + H2O -> Glycerol 3-phosphate + 2 H+ + tetradecenoate (n-C14:1)  (cytosol)
   Genes: IEE_RS03540 or IEE_RS16795

184. Lysophospholipase L2 (2-acylglycerophosphotidate, n-C16:0), EC 3.1.1.5
   2-hexadecanoyl-sn-glycerol 3-phosphate + H2O -> Glycerol 3-phosphate + 2 H+ + Hexadecanoate (n-C16:0)  (cytosol)
   Genes: IEE_RS03540 or IEE_RS16795

185. Lysophospholipase L2 (2-acylglycerophosphotidate, n-C16:1), EC 3.1.1.5
   2-hexadec-9-enoyl-sn-glycerol 3-phosphate + H2O -> Glycerol 3-phosphate + 2 H+ + Hexadecenoate (n-C16:1)  (cytosol)
   Genes: IEE_RS03540 or IEE_RS16795

186. Lysophospholipase L2 (2-acylglycerophosphotidate, n-C18:0), EC 3.1.1.5
   2-octadecanoyl-sn-glycerol 3-phosphate + H2O -> Glycerol 3-phosphate + 2 H+ + octadecanoate (n-C18:0)  (cytosol)
   Genes: IEE_RS16795 or IEE_RS03540

187. Lysophospholipase L2 (2-acylglycerophosphotidate, n-C18:1), EC 3.1.1.5
   2-octadec-11-enoyl-sn-glycerol 3-phosphate + H2O -> Glycerol 3-phosphate + 2 H+ + octadecenoate (n-C18:1)  (cytosol)
   Genes: IEE_RS03540 or IEE_RS16795

188. Lysophospholipase L2 (2-acylglycerophosphoethanolamine, n-C12:0), EC 3.1.1.5
   2-Acyl-sn-glycero-3-phosphoethanolamine (n-C12:0) + H2O -> laurate + sn-Glycero-3-phosphoethanolamine + H+  (cytosol)
   Genes: IEE_RS03540 or IEE_RS16795

189. Lysophospholipase L2 (2-acylglycerophosphoethanolamine, n-C14:0), EC 3.1.1.5
   2-Acyl-sn-glycero-3-phosphoethanolamine (n-C14:0) + H2O -> sn-Glycero-3-phosphoethanolamine + H+ + tetradecanoate (n-C14:0)  (cytosol)
   Genes: IEE_RS16795 or IEE_RS03540

190. Lysophospholipase L2 (2-acylglycerophosphoethanolamine, n-C14:1), EC 3.1.1.5
   2-Acyl-sn-glycero-3-phosphoethanolamine (n-C14:1) + H2O -> sn-Glycero-3-phosphoethanolamine + H+ + tetradecenoate (n-C14:1)  (cytosol)
   Genes: IEE_RS03540 or IEE_RS16795

191. Lysophospholipase L2 (2-acylglycerophosphoethanolamine, n-C16:0), EC 3.1.1.5
   2-Acyl-sn-glycero-3-phosphoethanolamine (n-C16:0) + H2O -> sn-Glycero-3-phosphoethanolamine + H+ + Hexadecanoate (n-C16:0)  (cytosol)
   Genes: IEE_RS16795 or IEE_RS03540

192. Lysophospholipase L2 (2-acylglycerophosphoethanolamine, n-C16:1), EC 3.1.1.5
   2-Acyl-sn-glycero-3-phosphoethanolamine (n-C16:1) + H2O -> sn-Glycero-3-phosphoethanolamine + H+ + Hexadecenoate (n-C16:1)  (cytosol)
   Genes: IEE_RS16795 or IEE_RS03540

193. Lysophospholipase L2 (2-acylglycerophosphoethanolamine, n-C18:0), EC 3.1.1.5
   2-Acyl-sn-glycero-3-phosphoethanolamine (n-C18:0) + H2O -> sn-Glycero-3-phosphoethanolamine + H+ + octadecanoate (n-C18:0)  (cytosol)
   Genes: IEE_RS16795 or IEE_RS03540

194. Lysophospholipase L2 (2-acylglycerophosphoethanolamine, n-C18:1), EC 3.1.1.5
   2-Acyl-sn-glycero-3-phosphoethanolamine (n-C18:1) + H2O -> sn-Glycero-3-phosphoethanolamine + H+ + octadecenoate (n-C18:1)  (cytosol)
   Genes: IEE_RS03540 or IEE_RS16795

195. Lysophospholipase L2 (2-acylglycerophosphoglycerol, n-C12:0), EC 3.1.1.5
   2-Acyl-sn-glycero-3-phosphoglycerol (n-C12:0) + H2O -> laurate + Glycerophosphoglycerol + H+  (cytosol)
   Genes: IEE_RS03540 or IEE_RS16795

196. Lysophospholipase L2 (2-acylglycerophosphoglycerol, n-C14:0), EC 3.1.1.5
   2-Acyl-sn-glycero-3-phosphoglycerol (n-C14:0) + H2O -> Glycerophosphoglycerol + H+ + tetradecanoate (n-C14:0)  (cytosol)
   Genes: IEE_RS16795 or IEE_RS03540

197. Lysophospholipase L2 (2-acylglycerophosphoglycerol, n-C14:1), EC 3.1.1.5
   2-Acyl-sn-glycero-3-phosphoglycerol (n-C14:1) + H2O -> Glycerophosphoglycerol + H+ + tetradecenoate (n-C14:1)  (cytosol)
   Genes: IEE_RS16795 or IEE_RS03540

198. Lysophospholipase L2 (2-acylglycerophosphoglycerol, n-C16:0), EC 3.1.1.5
   2-Acyl-sn-glycero-3-phosphoglycerol (n-C16:0) + H2O -> Glycerophosphoglycerol + H+ + Hexadecanoate (n-C16:0)  (cytosol)
   Genes: IEE_RS16795 or IEE_RS03540

199. Lysophospholipase L2 (2-acylglycerophosphoglycerol, n-C16:1), EC 3.1.1.5
   2-Acyl-sn-glycero-3-phosphoglycerol (n-C16:1) + H2O -> Glycerophosphoglycerol + H+ + Hexadecenoate (n-C16:1)  (cytosol)
   Genes: IEE_RS16795 or IEE_RS03540

200. Lysophospholipase L2 (2-acylglycerophosphoglycerol, n-C18:0), EC 3.1.1.5
   2-Acyl-sn-glycero-3-phosphoglycerol (n-C18:0) + H2O -> Glycerophosphoglycerol + H+ + octadecanoate (n-C18:0)  (cytosol)
   Genes: IEE_RS03540 or IEE_RS16795

201. Lysophospholipase L2 (2-acylglycerophosphoglycerol, n-C18:1), EC 3.1.1.5
   2-Acyl-sn-glycero-3-phosphoglycerol (n-C18:1) + H2O -> Glycerophosphoglycerol + H+ + octadecenoate (n-C18:1)  (cytosol)
   Genes: IEE_RS03540 or IEE_RS16795

202. CTP:N-methylethanolamine-phosphate cytidylyltransferase
   N-methylethanolaminium phosphate(1-) + CTP + H+ <-> CDP-N-methylethanolamine + Diphosphate  (cytosol)
   Genes: IEE_RS25265 or WP_002202057.1